Xylene degradation - Rhizorhabdus wittichii DC-6
KEGG pathway sphd00622
Organism: Rhizorhabdus wittichii DC-6 (Prokaryotes > Bacteria > Alphaproteobacteria > Rhizorhabdus)
Projected from a reference pathway through KEGG orthologs, so not all of it need apply to this organism.
Class: Metabolism > Xenobiotics biodegradation and metabolism

Benzoate degradation, benzoate => catechol / methylbenzoate => methylcatechol (module M00551, partly present)
Step 1: Benzoate => (1R,6S)-1,6-Dihydroxycyclohexa-2,4-diene-1-carboxylate. Benzoate + NADH + H+ + Oxygen <=> (1R,6S)-1,6-Dihydroxycyclohexa-2,4-diene-1-carboxylate + NAD+ (R05621, EC 1.14.12.10). Catalysed by benzoate/toluate 1,2-dioxygenase subunit alpha: HY78_12345; benzoate/toluate 1,2-dioxygenase subunit beta: HY78_12340.
Step 2: (1R,6S)-1,6-Dihydroxycyclohexa-2,4-diene-1-carboxylate => Catechol. (1R,6S)-1,6-Dihydroxycyclohexa-2,4-diene-1-carboxylate + NAD+ <=> Catechol + NADH + CO2 + H+ (R00813, EC 1.3.1.25). Catalysed by dihydroxycyclohexadiene carboxylate dehydrogenase: benD (HY78_12335).
Step 3: New starting compound: Toluate => cis-1,2-Dihydroxy-4-methylcyclohexa-3,5-diene-1-carboxylate. Toluate + Oxygen + NADH + H+ <=> cis-1,2-Dihydroxy-4-methylcyclohexa-3,5-diene-1-carboxylate + NAD+ (R05290, EC 1.14.12.-). Catalysed by benzoate/toluate 1,2-dioxygenase subunit alpha: HY78_12345; benzoate/toluate 1,2-dioxygenase subunit beta: HY78_12340.
Step 4: cis-1,2-Dihydroxy-4-methylcyclohexa-3,5-diene-1-carboxylate => 4-Methylcatechol. cis-1,2-Dihydroxy-4-methylcyclohexa-3,5-diene-1-carboxylate + NAD+ <=> 4-Methylcatechol + CO2 + NADH + H+ (R05292, EC 1.3.1.67). Catalysed by dihydroxycyclohexadiene carboxylate dehydrogenase: benD.
Step 5: New starting compound: o-Toluate => 1,2-Dihydroxy-6-methylcyclohexa-3,5-dienecarboxylate. o-Toluate + Oxygen + NADH + H+ <=> 1,2-Dihydroxy-6-methylcyclohexa-3,5-dienecarboxylate + NAD+ (R05428, EC 1.14.12.-). Catalysed by benzoate/toluate 1,2-dioxygenase subunit alpha: HY78_12345; benzoate/toluate 1,2-dioxygenase subunit beta: HY78_12340.
Step 6: 1,2-Dihydroxy-6-methylcyclohexa-3,5-dienecarboxylate => 2,3-Dihydroxytoluene. 1,2-Dihydroxy-6-methylcyclohexa-3,5-dienecarboxylate + NAD+ <=> 2,3-Dihydroxytoluene + NADH + CO2 + H+ (R05314, EC 1.3.1.68). Catalysed by dihydroxycyclohexadiene carboxylate dehydrogenase: benD.
Step 7: New starting compound: m-Methylbenzoate => 1,6-Dihydroxy-5-methylcyclohexa-2,4-dienecarboxylate. m-Methylbenzoate + NADH + Oxygen + H+ <=> 1,6-Dihydroxy-5-methylcyclohexa-2,4-dienecarboxylate + NAD+ (R05665, EC 1.14.12.-). Catalysed by benzoate/toluate 1,2-dioxygenase subunit alpha: HY78_12345; benzoate/toluate 1,2-dioxygenase subunit beta: HY78_12340.
Step 8: 1,6-Dihydroxy-5-methylcyclohexa-2,4-dienecarboxylate => 2,3-Dihydroxytoluene. 1,6-Dihydroxy-5-methylcyclohexa-2,4-dienecarboxylate + NAD+ <=> 2,3-Dihydroxytoluene + CO2 + NADH + H+ (R05309, EC 1.3.1.-). Catalysed by dihydroxycyclohexadiene carboxylate dehydrogenase: benD.

Further reactions
p-Cumate => cis-2,3-Dihydroxy-2,3-dihydro-p-cumate. p-Cumate + Oxygen + NADH + H+ <=> cis-2,3-Dihydroxy-2,3-dihydro-p-cumate + NAD+ (R05247, EC 1.14.12.25). Catalysed by p-cumate 2,3-dioxygenase subunit alpha: HY78_16795; p-cumate 2,3-dioxygenase subunit beta: HY78_16800; p-cumate 2,3-dioxygenase ferredoxin component: HY78_21670.
cis-2,3-Dihydroxy-2,3-dihydro-p-cumate => 2,3-Dihydroxy-p-cumate. cis-2,3-Dihydroxy-2,3-dihydro-p-cumate + NAD+ <=> 2,3-Dihydroxy-p-cumate + NADH + H+ (R05240, EC 1.3.1.58). Catalysed by 2,3-dihydroxy-2,3-dihydro-p-cumate dehydrogenase: HY78_16810.
2,3-Dihydroxy-p-cumate => 2-Hydroxy-3-carboxy-6-oxo-7-methylocta-2,4-dienoate. 2,3-Dihydroxy-p-cumate + Oxygen <=> 2-Hydroxy-3-carboxy-6-oxo-7-methylocta-2,4-dienoate (R05248, EC 1.13.11.-). Catalysed by 2,3-dihydroxy-p-cumate/2,3-dihydroxybenzoate 3,4-dioxygenase: HY78_16805.
2-Hydroxy-2,4-pentadienoate => 4-Hydroxy-2-oxopentanoate. 2-Hydroxy-2,4-pentadienoate + H2O <=> 4-Hydroxy-2-oxopentanoate (R02601, EC 4.2.1.80). Catalysed by 2-keto-4-pentenoate hydratase: HY78_06680, HY78_17390, HY78_14960, HY78_22130, HY78_22985.
4-Hydroxy-2-oxopentanoate => Pyruvate + Acetaldehyde. Acetaldehyde + Pyruvate <=> 4-Hydroxy-2-oxopentanoate (R00750, EC 4.1.3.39). Catalysed by 4-hydroxy 2-oxovalerate aldolase: HY78_14950, HY78_17380.
Acetaldehyde <=> Acetyl-CoA. Acetaldehyde + CoA + NAD+ <=> Acetyl-CoA + NADH + H+ (R00228, EC 1.2.1.10). Catalysed by acetaldehyde dehydrogenase: HY78_14955, HY78_17385.
2-Hydroxy-5-methyl-cis,cis-muconic semialdehyde => 2-Hydroxy-5-methyl-cis,cis-muconate. 2-Hydroxy-5-methyl-cis,cis-muconic semialdehyde + NAD+ + H2O <=> 2-Hydroxy-5-methyl-cis,cis-muconate + NADH + H+ (R05353, EC 1.2.1.85). Catalysed by aminomuconate-semialdehyde/2-hydroxymuconate-6-semialdehyde dehydrogenase: HY78_06685.
2-Hydroxy-5-methyl-cis,cis-muconate <=> 2-Oxo-5-methyl-cis-muconate (R05389, EC 5.3.2.6). Catalysed by 4-oxalocrotonate tautomerase: HY78_05155.
2-Oxo-5-methyl-cis-muconate => 2-Hydroxy-cis-hex-2,4-dienoate. 2-Oxo-5-methyl-cis-muconate <=> 2-Hydroxy-cis-hex-2,4-dienoate + CO2 (R05374, EC 4.1.1.77). Catalysed by 2-oxo-3-hexenedioate decarboxylase: HY78_06675, HY78_22125.
Toluate => cis-1,2-Dihydroxy-4-methylcyclohexa-3,5-diene-1-carboxylate. Toluate + Oxygen + NADPH + H+ <=> cis-1,2-Dihydroxy-4-methylcyclohexa-3,5-diene-1-carboxylate + NADP+ (R05291, EC 1.14.12.-). Catalysed by benzoate/toluate 1,2-dioxygenase subunit alpha: HY78_12345; benzoate/toluate 1,2-dioxygenase subunit beta: HY78_12340.
cis-1,2-Dihydroxy-4-methylcyclohexa-3,5-diene-1-carboxylate => 4-Methylcatechol. cis-1,2-Dihydroxy-4-methylcyclohexa-3,5-diene-1-carboxylate + NADP+ <=> 4-Methylcatechol + CO2 + NADPH + H+ (R05293, EC 1.3.1.67). Catalysed by dihydroxycyclohexadiene carboxylate dehydrogenase: benD.
